Nitrogen metabolism in Acinetobacter junii
Subsystem of KBase model GCF_001941805.1, a genome-scale metabolic model of Acinetobacter junii. It holds 5 reactions and 5 genes.
The model file names no subsystems; reactions are grouped by the subsystem or pathway that their identifiers have in BiGG, VMH, KEGG or MetaCyc, so a group may be only a fragment of its pathway.

- 3 NADH + 5 H+ + Nitrite -> 2 H2O + 3 NAD + NH3 in the cytosol. ammonium-hydroxide:NADP+ oxidoreductase (EC 1.6.6.-, 1.7.1.15, 1.7.1.4), encoded by BVL33_RS09140 and BVL33_RS09145 and BVL33_RS09135.
- H+ + H2CO3 <-> H2O + CO2 in the cytosol. carbonate hydro-lyase (carbon-dioxide-forming) (EC 4.2.1.1), encoded by BVL33_RS13135. KEGG R00132.
- NADH + 2 O2 + 2 NO <-> NAD + H+ + 2 Nitrate in the cytosol. nitric oxide, NAD(P)H2:oxygen oxidoreductase (EC 1.14.12.17), encoded by BVL33_RS03355. KEGG R05724.
- NADPH + 2 O2 + 2 NO <-> NADP + H+ + 2 Nitrate in the cytosol. nitric oxide, NADPH2:oxygen oxidoreductase (EC 1.14.12.17), encoded by BVL33_RS03355. KEGG R05725.
- 3 NADPH + 5 H+ + Nitrite -> 2 H2O + 3 NADP + NH3 in the cytosol. Nitrite reductase (NAD(P)H) (EC 1.7.1.4), encoded by BVL33_RS09140 and BVL33_RS09135.

Genes: BVL33_RS09140, BVL33_RS09145, BVL33_RS09135, BVL33_RS13135, BVL33_RS03355